One subsystem of blankName (saracardoso/Metabolic_Models), a genome-scale metabolic model of Homo sapiens: 29 reactions and 29 genes.

reaction | equation | compartment | EC | gene rule | PMID
MAR04351 | ribose-5-phosphate <=> ribulose-5-phosphate | endoplasmic reticulum | 5.3.1.6 | RPIA | 14690456, 14988808, 15234337, 2843500
MAR04354 | ribose-1-phosphate <=> ribose-5-phosphate | cytosol | 5.4.2.2, 5.4.2.7 | PGM1 or PGM2 | 14953458, 3023765, 5769188, 8050998
MAR04052 | ATP + ribose-5-phosphate => AMP + H+ + PRPP | cytosol | 2.7.6.1 | PRPS2 or PRPS1 or PRPS1L1 | 11101685, 7572345
MAR04350 | ADP + H+ + ribose-5-phosphate <=> ATP + ribose | cytosol | 2.7.1.15 | BABAM2 or RBKS | 13295274, 17618002
MAR04841 | H+ + NADH + ribose <=> NAD+ + ribitol | cytosol | 1.2.1.5 | ALDH3B1 or ALDH3A1 or ALDH3B2 or ALDH1A3 | 15234337
MAR04352 | ribose-5-phosphate <=> ribulose-5-phosphate | cytosol | 5.3.1.6 | RPIA | 14690456, 14988808, 15234337, 2843500
MAR04477 | D-xylulose-5-phosphate <=> ribulose-5-phosphate | cytosol | 5.1.3.1 | RPE or RPEL1 | 15234337, 234468, 2843500
Ribulose 5-Phosphate 3-Epimerase | 2 ribulose-5-phosphate <=> 2 D-xylulose-5-phosphate | cytosol | 5.1.3.1 | RPE | 4382012, 13575411
MAR04404 | D-xylulose-5-phosphate + erythrose-4-phosphate => fructose-6-phosphate + GAP | cytosol | 2.2.1.1 | TKTL1 or TKTL2 or TKT | 234468, 2495942, 2843500, 3089282, 5141430, 7115375, 7154948, 9924800 Closed in the default model.
MAR04565 | GAP + sedoheptulose-7-phosphate <=> erythrose-4-phosphate + fructose-6-phosphate | cytosol | 2.2.1.2 | TALDO1 | 8549825
MAR04398 | 2-deoxy-D-ribose-5-phosphate <=> acetaldehyde + GAP | cytosol | 4.1.2.4 | DERA | 4989681, 9226884
MAR04501 | D-xylulose-5-phosphate + ribose-5-phosphate => GAP + sedoheptulose-7-phosphate | cytosol | 2.2.1.1 | TKTL1 or TKTL2 or TKT | 13385248, 2495942 Closed in the default model.
MAR04567 | ADP + H+ + sedoheptulose-1,7-bisphosphate <=> ATP + sedoheptulose-7-phosphate | cytosol | 2.7.1.11 | PFKP or PFKL or PFKM | 4084320, 4272358
MAR04568 | H+ + sedoheptulose-1,7-bisphosphate + UDP <=> sedoheptulose-7-phosphate + UTP | cytosol | 2.7.1.11 | PFKP or PFKL or PFKM | 11945275
MAR04710 | 2-deoxy-D-ribose-1-phosphate <=> 2-deoxy-D-ribose-5-phosphate | cytosol | 5.4.2.7 | PGM2 or ST20 | 3023765
MAR08074 | ATP + deoxyribose => 2-deoxy-D-ribose-5-phosphate + ADP + H+ | cytosol | 2.7.1.15 | BABAM2 or RBKS | -
L-Arabinitol 4-Dehydrogenase | NAD+ + D-Arabitol <=> H+ + L-xylulose + NADH | cytosol | 3.1.1.4 | - | 16435225
Hydrolysis of Glycylphenylalanine | H2O + Glycyl-Phenylalanine => glycine + phenylalanine | cytosol | - | - | - Closed in the default model.
MAR04304 | glucose-6-phosphate + NADP+ => glucono-1,5-lactone-6-phosphate + H+ + NADPH | endoplasmic reticulum | 1.1.1.49 | G6PD | 15774558, 16756494, 2753047, 4169027
MAR04623 | glucono-1,5-lactone-6-phosphate + H2O => 6-phospho-D-gluconate + H+ | endoplasmic reticulum | 3.1.1.31 | H6PD or PGLS | 3858849, 3932573, 6852020, 971315
MAR04473 | 6-phospho-D-gluconate + NADP+ => CO2 + NADPH + ribulose-5-phosphate | endoplasmic reticulum | 1.1.1.44 | PGD | 12398160, 1504088, 15558954, 16756494, 2753047, 3943305, 6212636, 7194116, 7225115, 7623792
MAR08653 | glucono-1,5-lactone-6-phosphate + H+ + NADH <=> glucose-6-phosphate + NAD+ | endoplasmic reticulum | 3.1.1.31 | H6PD or PGLS | -
MAR04306 | glucono-1,5-lactone-6-phosphate + H+ + NADPH <=> glucose-6-phosphate + NADP+ | cytosol | 1.1.1.49 | G6PD | 15774558, 16756494, 2753047, 4169027
Glucose 6-Phosphate Dehydrogenase | 3 glucose-6-phosphate + 3 NADP+ => 3 glucono-1,5-lactone-6-phosphate + 3 H+ + 3 NADPH | cytosol | - | G6PD | 4382012, 13575411
MAR04625 | glucono-1,5-lactone-6-phosphate + H2O => 6-phospho-D-gluconate + H+ | cytosol | 3.1.1.31 | H6PD or PGLS | 3858849, 3932573, 6852020, 971315
MAR04474 | 6-phospho-D-gluconate + NADP+ => CO2 + NADPH + ribulose-5-phosphate | cytosol | 1.1.1.44 | PGD | 12398160, 1504088, 15558954, 16756494, 2753047, 3943305, 6212636, 7194116, 7225115, 7623792
MAR04476 | 6-phospho-D-gluconate + ADP + H+ <=> ATP + D-gluconic acid | cytosol | 2.3.1.57 | SAT1 or SAT2 | 10978316
Phosphogluconate Dehydrogenase | 3 6-phospho-D-gluconate + 3 NADP+ => 3 CO2 + 3 NADPH + 3 ribulose-5-phosphate | cytosol | 1.1.1.44 | PGD | 4382012, 13575411
6-Phosphogluconolactonase | 3 glucono-1,5-lactone-6-phosphate + 3 H2O => 3 6-phospho-D-gluconate + 3 H+ | cytosol | 3.1.1.31 | PGLS | 4382012, 13575411

Subsystem: Pentose phosphate pathway